Pathway: Aminoacyl-tRNA biosynthesis - Arthrobacter alpinus R3.8
KEGG pathway aaq00970
Organism: Arthrobacter alpinus R3.8 (Prokaryotes > Bacteria > Actinomycetota > Arthrobacter)
Derived from the reference map by orthology, which does not show that the pathway is active here.
Class: Genetic Information Processing > Translation

Reactions
  L-Tyrosine => L-Tyrosyl-tRNA(Tyr). ATP + L-Tyrosine + tRNA(Tyr) <=> AMP + Diphosphate + L-Tyrosyl-tRNA(Tyr) (R02918, EC 6.1.1.1). Catalysed by tyrosyl-tRNA synthetase: AOC05_04275.
  L-Alanine => L-Alanyl-tRNA. ATP + L-Alanine + tRNA(Ala) <=> AMP + Diphosphate + L-Alanyl-tRNA (R03038, EC 6.1.1.7). Catalysed by alanyl-tRNA synthetase: AOC05_07575.
  L-Arginine => L-Arginyl-tRNA(Arg). ATP + L-Arginine + tRNA(Arg) <=> AMP + Diphosphate + L-Arginyl-tRNA(Arg) (R03646, EC 6.1.1.19). Catalysed by arginyl-tRNA synthetase: AOC05_10235.
  L-Asparaginyl-tRNA(Asn) => L-Aspartyl-tRNA(Asn). L-Asparaginyl-tRNA(Asn) + L-Glutamate + Orthophosphate + ADP <=> L-Aspartyl-tRNA(Asn) + L-Glutamine + ATP + H2O (R04212, EC 6.3.5.6). Catalysed by aspartyl-tRNA(Asn)/glutamyl-tRNA(Gln) amidotransferase subunit A: AOC05_03230, AOC05_17655; aspartyl-tRNA(Asn)/glutamyl-tRNA(Gln) amidotransferase subunit B: AOC05_03235; aspartyl-tRNA(Asn)/glutamyl-tRNA(Gln) amidotransferase subunit C: AOC05_03225.
  L-Cysteine => L-Cysteinyl-tRNA(Cys). ATP + L-Cysteine + tRNA(Cys) <=> AMP + Diphosphate + L-Cysteinyl-tRNA(Cys) (R03650, EC 6.1.1.16). Catalysed by cysteinyl-tRNA synthetase: AOC05_00050.
  Glutaminyl-tRNA => L-Glutamyl-tRNA(Gln). Glutaminyl-tRNA + L-Glutamate + Orthophosphate + ADP <=> L-Glutamyl-tRNA(Gln) + L-Glutamine + ATP + H2O (R03905, EC 6.3.5.7). Catalysed by aspartyl-tRNA(Asn)/glutamyl-tRNA(Gln) amidotransferase subunit A: AOC05_03230, AOC05_17655; aspartyl-tRNA(Asn)/glutamyl-tRNA(Gln) amidotransferase subunit B: AOC05_03235; aspartyl-tRNA(Asn)/glutamyl-tRNA(Gln) amidotransferase subunit C: AOC05_03225.
  Glycine => Glycyl-tRNA(Gly). ATP + Glycine + tRNA(Gly) <=> AMP + Diphosphate + Glycyl-tRNA(Gly) (R03654, EC 6.1.1.14). Catalysed by glycyl-tRNA synthetase: AOC05_03400.
  L-Histidine => L-Histidyl-tRNA(His). ATP + L-Histidine + tRNA(His) <=> AMP + Diphosphate + L-Histidyl-tRNA(His) (R03655, EC 6.1.1.21). Catalysed by histidyl-tRNA synthetase: AOC05_07625.
  L-Isoleucine => L-Isoleucyl-tRNA(Ile). ATP + L-Isoleucine + tRNA(Ile) <=> AMP + Diphosphate + L-Isoleucyl-tRNA(Ile) (R03656, EC 6.1.1.5). Catalysed by isoleucyl-tRNA synthetase: ileS (AOC05_08015).
  L-Leucine => L-Leucyl-tRNA. ATP + L-Leucine + tRNA(Leu) <=> AMP + Diphosphate + L-Leucyl-tRNA (R03657, EC 6.1.1.4). Catalysed by leucyl-tRNA synthetase: AOC05_07395.
  L-Lysine => L-Lysyl-tRNA. ATP + L-Lysine + tRNA(Lys) <=> AMP + Diphosphate + L-Lysyl-tRNA (R03658, EC 6.1.1.6). Catalysed by lysyl-tRNA synthetase, class II: AOC05_16340.
  L-Methionine => L-Methionyl-tRNA. ATP + L-Methionine + tRNA(Met) <=> AMP + Diphosphate + L-Methionyl-tRNA (R03659, EC 6.1.1.10). Catalysed by methionyl-tRNA synthetase: AOC05_09715.
  L-Methionyl-tRNA + 10-Formyltetrahydrofolate <=> Tetrahydrofolate + N-Formylmethionyl-tRNA (R03940, EC 2.1.2.9). Catalysed by methionyl-tRNA formyltransferase: AOC05_05480.
  L-Phenylalanine => L-Phenylalanyl-tRNA(Phe). ATP + L-Phenylalanine + tRNA(Phe) <=> AMP + Diphosphate + L-Phenylalanyl-tRNA(Phe) (R03660, EC 6.1.1.20). Catalysed by phenylalanyl-tRNA synthetase alpha chain: AOC05_04130; phenylalanyl-tRNA synthetase beta chain: AOC05_04135.
  L-Proline => L-Prolyl-tRNA(Pro). ATP + L-Proline + tRNA(Pro) <=> AMP + Diphosphate + L-Prolyl-tRNA(Pro) (R03661, EC 6.1.1.15). Catalysed by prolyl-tRNA synthetase: AOC05_03745.
  L-Serine => L-Seryl-tRNA(Ser). ATP + L-Serine + tRNA(Ser) <=> AMP + Diphosphate + L-Seryl-tRNA(Ser) (R03662, EC 6.1.1.11). Catalysed by seryl-tRNA synthetase: AOC05_16210.
  L-Threonine => L-Threonyl-tRNA(Thr). ATP + L-Threonine + tRNA(Thr) <=> AMP + Diphosphate + L-Threonyl-tRNA(Thr) (R03663, EC 6.1.1.3). Catalysed by threonyl-tRNA synthetase: thrS (AOC05_07730).
  L-Tryptophan => L-Tryptophanyl-tRNA(Trp). ATP + L-Tryptophan + tRNA(Trp) <=> AMP + Diphosphate + L-Tryptophanyl-tRNA(Trp) (R03664, EC 6.1.1.2). Catalysed by tryptophanyl-tRNA synthetase: AOC05_02265.
  L-Valine => L-Valyl-tRNA(Val). ATP + L-Valine + tRNA(Val) <=> AMP + Diphosphate + L-Valyl-tRNA(Val) (R03665, EC 6.1.1.9). Catalysed by valyl-tRNA synthetase: valS (AOC05_08035).
  L-Aspartate => L-Aspartyl-tRNA(Asp). tRNA(Asp) + L-Aspartate + ATP <=> L-Aspartyl-tRNA(Asp) + Diphosphate + AMP (R05577, EC 6.1.1.12). Catalysed by aspartyl-tRNA synthetase: AOC05_07620.
  L-Glutamate => L-Glutamyl-tRNA(Glu). tRNA(Glu) + L-Glutamate + ATP <=> L-Glutamyl-tRNA(Glu) + Diphosphate + AMP (R05578, EC 6.1.1.17). Catalysed by glutamyl-tRNA synthetase: AOC05_09565.
  L-Serine => L-Seryl-tRNA(Sec). ATP + L-Serine + tRNA(Sec) <=> AMP + Diphosphate + L-Seryl-tRNA(Sec) (R08218, EC 6.1.1.11). Catalysed by seryl-tRNA synthetase: AOC05_16210.

Other genes on the map
  AOC05_15440: tRNA-Ala [K14218]
  AOC05_07925: tRNA-Ala [K14218]
  AOC05_07930: tRNA-Ala [K14218]
  AOC05_12355: tRNA-Ala [K14218]
  AOC05_01675: tRNA-Arg [K14219]
  AOC05_08160: tRNA-Arg [K14219]
  AOC05_18300: tRNA-Arg [K14219]
  AOC05_10245: tRNA-Arg [K14219]
  AOC05_03470: tRNA-Asn [K14220]
  AOC05_03475: tRNA-Asn [K14220]
  AOC05_16660: tRNA-Asp [K14221]
  AOC05_05450: tRNA-Cys [K14222]
  AOC05_02710: tRNA-Gln [K14223]
  AOC05_09555: tRNA-Gln [K14223]
  AOC05_09550: tRNA-Glu [K14224]
  AOC05_16655: tRNA-Glu [K14224]
  AOC05_14545: tRNA-Gly [K14225]
  AOC05_08085: tRNA-Gly [K14225]
  AOC05_05445: tRNA-Gly [K14225]
  AOC05_05460: tRNA-Gly [K14225]
  AOC05_09020: tRNA-His [K14226]
  AOC05_15435: tRNA-Ile [K14227]
  AOC05_05605: tRNA-Leu [K14228]
  AOC05_06900: tRNA-Leu [K14228]
  AOC05_15565: tRNA-Leu [K14228]
  AOC05_09760: tRNA-Leu [K14228]
  AOC05_02400: tRNA-Leu [K14228]
  AOC05_16450: tRNA-Lys [K14229]
  AOC05_09745: tRNA-Lys [K14229]
  AOC05_09750: tRNA-Lys [K14229]
  AOC05_13115: tRNA-Met [K14230]
  AOC05_11210: tRNA-Met [K14230]
  AOC05_11360: tRNA-Met [K14230]
  AOC05_03505: tRNA-Met [K14230]
  AOC05_16665: tRNA-Phe [K14231]
  AOC05_14165: tRNA-Pro [K14232]
  AOC05_08080: tRNA-Pro [K14232]
  AOC05_04500: tRNA-Pro [K14232]
  AOC05_18390: tRNA-Ser [K14233]
  AOC05_17040: tRNA-Ser [K14233]
  AOC05_18405: tRNA-Ser [K14233]
  AOC05_18190: tRNA-Ser [K14233]
  AOC05_00155: tRNA-Thr [K14234]
  AOC05_18455: tRNA-Thr [K14234]
  AOC05_13120: tRNA-Thr [K14234]
  AOC05_12915: tRNA-Trp [K14235]
  AOC05_13290: tRNA-Tyr [K14236]
  AOC05_05465: tRNA-Val [K14237]
  AOC05_05455: tRNA-Val [K14237]
  AOC05_09155: tRNA-Val [K14237]
  AOC05_05440: tRNA-Val [K14237]
